A KEGG organism pathway
Organism: Enterobacter lignolyticus G5 (Prokaryotes > Bacteria > Enterobacteria > Pluralibacter) (part 10 of 10)
Projected from a reference pathway through KEGG orthologs, so not all of it need apply to this organism.

Further reactions:
  2-Dehydro-3-deoxy-L-rhamnonate <=> (S)-Lactaldehyde. 2-Dehydro-3-deoxy-L-rhamnonate <=> (S)-Lactaldehyde + Pyruvate (R02261, EC 4.1.2.53). Catalysed by 2-dehydro-3-deoxy-L-rhamnonate aldolase: AO703_14490.
  Deoxycytidine <=> Deoxyuridine. Deoxycytidine + H2O <=> Deoxyuridine + Ammonia (R02485, EC 3.5.4.5). Catalysed by cytidine deaminase: AO703_14150.
  Deoxyuridine <=> dUMP. ATP + Deoxyuridine <=> ADP + dUMP (R02099, EC 2.7.1.21). Catalysed by thymidine kinase: AO703_11825.
  Deoxyuridine <=> dUMP. dUMP + H2O <=> Deoxyuridine + Orthophosphate (R02102, EC 3.1.3.5, 3.1.3.89, 3.1.3.-). Catalysed by 5'-nucleotidase: AO703_06605; 5'/3'-nucleotidase: surE; 5'-deoxynucleotidase: AO703_14675; pyrimidine 5'-nucleotidase: AO703_03135; 5'-nucleotidase / UDP-sugar diphosphatase: ushA.
  Deoxyuridine <=> Uracil. Deoxyuridine + Orthophosphate <=> Uracil + 2-Deoxy-D-ribose 1-phosphate (R02484, EC 2.4.2.3, 2.4.2.4, 2.4.2.1). Catalysed by uridine phosphorylase: AO703_00610, AO703_00865; thymidine phosphorylase: AO703_03170; purine-nucleoside phosphorylase: deoD.
  (R)-Lactaldehyde <=> Methylglyoxal. (R)-Lactaldehyde + NAD+ <=> Methylglyoxal + NADH + H+ (R02527, EC 1.1.1.79). Catalysed by glyoxylate/hydroxypyruvate reductase: ghrA.
  (R)-S-Lactoylglutathione <=> Methylglyoxal. (R)-S-Lactoylglutathione <=> Glutathione + Methylglyoxal (R02530, EC 4.4.1.5). Catalysed by lactoylglutathione lyase: AO703_11295.
  Mannitol <=> D-Mannitol 1-phosphate. Protein N(pi)-phospho-L-histidine + Mannitol <=> Protein histidine + D-Mannitol 1-phosphate (R02704, EC 2.7.1.197). Catalysed by mannitol PTS system EIICBA or EIICB component: AO703_20710.
  beta-D-Fructose 6-phosphate <=> alpha-D-Glucose 6-phosphate. alpha-D-Glucose 6-phosphate <=> beta-D-Fructose 6-phosphate (R02740, EC 5.3.1.9). Catalysed by glucose-6-phosphate isomerase: pgi; glucose-6-phosphate isomerase, archaeal: AO703_03435, AO703_03440.
  2-Deoxy-D-ribose 1-phosphate <=> 2-Deoxy-D-ribose 5-phosphate (R02749, EC 5.4.2.7). Catalysed by phosphopentomutase: AO703_03175, AO703_19650.
  2-Deoxy-D-ribose 5-phosphate <=> D-Glyceraldehyde 3-phosphate. 2-Deoxy-D-ribose 5-phosphate <=> D-Glyceraldehyde 3-phosphate + Acetaldehyde (R01066, EC 4.1.2.4). Catalysed by deoxyribose-phosphate aldolase: AO703_03165.
  2-Deoxy-D-ribose 5-phosphate <=> Deoxyribose. 2-Deoxy-D-ribose 5-phosphate + ADP <=> Deoxyribose + ATP (R02750, EC 2.7.1.15, 2.7.1.229). Catalysed by ribokinase: AO703_21665; deoxyribokinase: AO703_21320.
  3-Oxoacyl-[acyl-carrier protein] <=> (3R)-3-Hydroxyacyl-[acyl-carrier protein]. (3R)-3-Hydroxyacyl-[acyl-carrier protein] + NADP+ <=> 3-Oxoacyl-[acyl-carrier protein] + NADPH + H+ (R02767, EC 1.1.1.100). Catalysed by 3-oxoacyl-[acyl-carrier protein] reductase: AO703_04665, fabG, AO703_18165.
  (3R)-3-Hydroxyacyl-[acyl-carrier protein] <=> trans-2,3-Dehydroacyl-[acyl-carrier protein]. (3R)-3-Hydroxyacyl-[acyl-carrier protein] <=> trans-2,3-Dehydroacyl-[acyl-carrier protein] + H2O (R10208, EC 4.2.1.59). Catalysed by 3-hydroxyacyl-[acyl-carrier protein] dehydratase / trans-2-decenoyl-[acyl-carrier protein] isomerase: AO703_07955; 3-hydroxyacyl-[acyl-carrier-protein] dehydratase: AO703_04155, AO703_08100.
  UDP-N-acetylmuramoyl-L-alanine <=> UDP-N-acetylmuramoyl-L-alanyl-D-glutamate. ATP + UDP-N-acetylmuramoyl-L-alanine + D-Glutamate <=> ADP + Orthophosphate + UDP-N-acetylmuramoyl-L-alanyl-D-glutamate (R02783, EC 6.3.2.9). Catalysed by UDP-N-acetylmuramoylalanine--D-glutamate ligase: murD (AO703_03715).
  UDP-N-acetylmuramoyl-L-alanyl-gamma-D-glutamyl-L-lysine <=> UDPMurNAc(oyl-L-Ala-D-gamma-Glu-L-Lys-D-Ala-D-Ala). ATP + UDP-N-acetylmuramoyl-L-alanyl-gamma-D-glutamyl-L-lysine + D-Alanyl-D-alanine <=> ADP + Orthophosphate + UDPMurNAc(oyl-L-Ala-D-gamma-Glu-L-Lys-D-Ala-D-Ala) (R04573, EC 6.3.2.10). Catalysed by UDP-N-acetylmuramoyl-tripeptide--D-alanyl-D-alanine ligase: murF.
  UDPMurNAc(oyl-L-Ala-D-gamma-Glu-L-Lys-D-Ala-D-Ala) <=> MurAc(oyl-L-Ala-D-gamma-Glu-L-Lys-D-Ala-D-Ala)-diphospho-undecaprenol. UDPMurNAc(oyl-L-Ala-D-gamma-Glu-L-Lys-D-Ala-D-Ala) + di-trans,poly-cis-Undecaprenyl phosphate <=> UMP + MurAc(oyl-L-Ala-D-gamma-Glu-L-Lys-D-Ala-D-Ala)-diphospho-undecaprenol (R05629, EC 2.7.8.13). Catalysed by phospho-N-acetylmuramoyl-pentapeptide-transferase: mraY.
  MurAc(oyl-L-Ala-D-gamma-Glu-L-Lys-D-Ala-D-Ala)-diphospho-undecaprenol <=> Undecaprenyl-diphospho-N-acetylmuramoyl-(N-acetylglucosamine)-L-alanyl-gamma-D-glutamyl-L-lysyl-D-alanyl-D-alanine. MurAc(oyl-L-Ala-D-gamma-Glu-L-Lys-D-Ala-D-Ala)-diphospho-undecaprenol + UDP-N-acetyl-alpha-D-glucosamine <=> Undecaprenyl-diphospho-N-acetylmuramoyl-(N-acetylglucosamine)-L-alanyl-gamma-D-glutamyl-L-lysyl-D-alanyl-D-alanine + UDP (R05662, EC 2.4.1.227). Catalysed by UDP-N-acetylglucosamine--N-acetylmuramyl-(pentapeptide) pyrophosphoryl-undecaprenol N-acetylglucosamine transferase: murG.
  XTP <=> Xanthosine 5'-phosphate. XTP + H2O <=> Xanthosine 5'-phosphate + Diphosphate (R02720, EC 3.6.1.66). Catalysed by XTP/dITP diphosphohydrolase: AO703_17530.
  Pantetheine <=> Pantetheine 4'-phosphate. ATP + Pantetheine <=> ADP + Pantetheine 4'-phosphate (R02971, EC 2.7.1.33). Catalysed by type I pantothenate kinase: AO703_00990.
  UDP-N-acetylmuramoyl-L-alanine <=> UDP-N-acetylmuramate. ATP + UDP-N-acetylmuramate + L-Alanine <=> ADP + Orthophosphate + UDP-N-acetylmuramoyl-L-alanine (R03193, EC 6.3.2.8). Catalysed by UDP-N-acetylmuramate--alanine ligase: AO703_03730.
  O-Acetyl-L-homoserine <=> L-Cystathionine. O-Acetyl-L-homoserine + L-Cysteine <=> L-Cystathionine + Acetate (R03217, EC 2.5.1.48). Catalysed by cystathionine gamma-synthase: AO703_00200.
  4-Trimethylammoniobutanal <=> 4-Trimethylammoniobutanoate. 4-Trimethylammoniobutanal + NAD+ + H2O <=> 4-Trimethylammoniobutanoate + NADH + H+ (R03283, EC 1.2.1.3). Catalysed by aldehyde dehydrogenase (NAD+): AO703_17800.
  3-Hydroxyphenylacetate <=> 3,4-Dihydroxyphenylacetate. 3-Hydroxyphenylacetate + Oxygen + NADH + H+ <=> 3,4-Dihydroxyphenylacetate + NAD+ + H2O (R03299, EC 1.14.14.9). Catalysed by 4-hydroxyphenylacetate 3-monooxygenase: AO703_02890; flavin reductase (NADH): hpaC.
  Pseudouridine <=> Pseudouridine 5'-phosphate. ATP + Pseudouridine <=> ADP + Pseudouridine 5'-phosphate (R03315, EC 2.7.1.83). Catalysed by pseudouridine kinase: AO703_14260.
  2-Carboxy-2,5-dihydro-5-oxofuran-2-acetate <=> 2-Oxo-2,3-dihydrofuran-5-acetate. 2-Carboxy-2,5-dihydro-5-oxofuran-2-acetate <=> 2-Oxo-2,3-dihydrofuran-5-acetate + CO2 (R03470, EC 4.1.1.44). Catalysed by 4-carboxymuconolactone decarboxylase: AO703_00210.
  2',3'-Cyclic AMP <=> 3'-AMP. 2',3'-Cyclic AMP + H2O <=> 3'-AMP (R03537, EC 3.1.4.16). Catalysed by 2',3'-cyclic-nucleotide 2'-phosphodiesterase / 3'-nucleotidase: cpdB (AO703_02195).
  3'-AMP <=> Adenosine. 3'-AMP + H2O <=> Adenosine + Orthophosphate (R01562, EC 3.1.3.6). Catalysed by 2',3'-cyclic-nucleotide 2'-phosphodiesterase / 3'-nucleotidase: cpdB; 5'/3'-nucleotidase: surE.
  2',3'-Cyclic UMP <=> 3'-UMP. 2',3'-Cyclic UMP + H2O <=> 3'-UMP (R03538, EC 3.1.4.16). Catalysed by 2',3'-cyclic-nucleotide 2'-phosphodiesterase / 3'-nucleotidase: cpdB.
  3'-UMP <=> Uridine. 3'-UMP + H2O <=> Uridine + Orthophosphate (R01877, EC 3.1.3.6). Catalysed by 2',3'-cyclic-nucleotide 2'-phosphodiesterase / 3'-nucleotidase: cpdB; 5'/3'-nucleotidase: surE.
  Cyanate <=> Carbamate. Cyanate + H+ + HCO3- <=> CO2 + Carbamate (R03546, EC 4.2.1.104). Catalysed by cyanate lyase: AO703_16705.
  Carbamate <=> Carbamoyl phosphate. ATP + Carbamate <=> ADP + Carbamoyl phosphate (R01395, EC 2.7.2.2, 6.3.5.5). Catalysed by carbamate kinase: AO703_02435, AO703_08250, AO703_21100; carbamoyl-phosphate synthase large subunit: carB; carbamoyl-phosphate synthase small subunit: AO703_03480.
  L-Selenocysteine <=> L-Alanine + Hydrogen selenide. L-Selenocysteine + Reduced acceptor <=> Hydrogen selenide + L-Alanine + Acceptor (R03599, EC 4.4.1.16). Catalysed by cysteine desulfurase / selenocysteine lyase: AO703_11570.
  Hydrogen selenide <=> Selenophosphoric acid. ATP + Hydrogen selenide + H2O <=> AMP + Selenophosphoric acid + Orthophosphate (R03595, EC 2.7.9.3). Catalysed by selenide, water dikinase: AO703_09180.
  Selenophosphoric acid <=> L-Selenocysteinyl-tRNA(Sec). L-Seryl-tRNA(Sec) + Selenophosphoric acid <=> L-Selenocysteinyl-tRNA(Sec) + Orthophosphate (R08219, EC 2.9.1.1). Catalysed by L-seryl-tRNA(Ser) seleniumtransferase: AO703_02330, AO703_20690.
  Linoleate <=> Phosphatidylcholine. Phosphatidylcholine + H2O <=> 1-Acyl-sn-glycero-3-phosphocholine + Linoleate (R07064, EC 3.1.1.4). Catalysed by phospholipase A1/A2: AO703_00810.
  Glutaminyl-tRNA <=> L-Glutamine. ATP + L-Glutamine + tRNA(Gln) <=> AMP + Diphosphate + Glutaminyl-tRNA (R03652, EC 6.1.1.18). Catalysed by glutaminyl-tRNA synthetase: AO703_06630.
  Aminoacetone <=> Methylglyoxal. Aminoacetone + H2O + Oxygen <=> Methylglyoxal + Ammonia + Hydrogen peroxide (R02529, EC 1.4.3.21). Catalysed by primary-amine oxidase: tynA.
  Phylloquinone <=> Phylloquinol. Phylloquinone + NADH + H+ <=> Phylloquinol + NAD+ (R03816, EC 1.6.5.2). Catalysed by NAD(P)H dehydrogenase (quinone): AO703_02780; NAD(P)H dehydrogenase (quinone): AO703_08345; NAD(P)H dehydrogenase (quinone): AO703_02185.
  2',3'-Cyclic CMP <=> 3'-CMP. 2',3'-Cyclic CMP + H2O <=> 3'-CMP (R03929, EC 3.1.4.16). Catalysed by 2',3'-cyclic-nucleotide 2'-phosphodiesterase / 3'-nucleotidase: cpdB.
  3'-CMP <=> Cytidine. 3'-CMP + H2O <=> Cytidine + Orthophosphate (R02370, EC 3.1.3.6). Catalysed by 2',3'-cyclic-nucleotide 2'-phosphodiesterase / 3'-nucleotidase: cpdB; 5'/3'-nucleotidase: surE.
  3-Hydroxyisovaleryl-CoA <=> 3-Methylcrotonyl-CoA. 3-Hydroxyisovaleryl-CoA <=> 3-Methylcrotonyl-CoA + H2O (R04137, EC 4.2.1.17). Catalysed by enoyl-CoA hydratase: AO703_10150; 3-hydroxyacyl-CoA dehydrogenase / enoyl-CoA hydratase / 3-hydroxybutyryl-CoA epimerase: fadJ; 3-hydroxyacyl-CoA dehydrogenase / enoyl-CoA hydratase / 3-hydroxybutyryl-CoA epimerase / enoyl-CoA isomerase: fadB.
  2-Aminoethylphosphonate <=> Phosphonoacetaldehyde. 2-Aminoethylphosphonate + Pyruvate <=> Phosphonoacetaldehyde + L-Alanine (R04152, EC 2.6.1.37). Catalysed by 2-aminoethylphosphonate-pyruvate transaminase: AO703_21270.
  Globoside <=> alpha-D-Galactosyl-(1->4)-beta-D-galactosyl-(1->4)-beta-D-glucosyl-(1<->1)-ceramide. alpha-D-Galactosyl-(1->4)-beta-D-galactosyl-(1->4)-beta-D-glucosyl-(1<->1)-ceramide + N-Acetyl-D-galactosamine <=> Globoside + H2O (R04184, EC 3.2.1.52). Catalysed by hexosaminidase: AO703_02400.
  (2S,3S)-3-Hydroxy-2-methylbutanoyl-CoA <=> 2-Methylacetoacetyl-CoA. (2S,3S)-3-Hydroxy-2-methylbutanoyl-CoA + NAD+ <=> 2-Methylacetoacetyl-CoA + NADH + H+ (R04203, EC 1.1.1.35). Catalysed by 3-hydroxyacyl-CoA dehydrogenase / enoyl-CoA hydratase / 3-hydroxybutyryl-CoA epimerase: fadJ; 3-hydroxyacyl-CoA dehydrogenase / enoyl-CoA hydratase / 3-hydroxybutyryl-CoA epimerase / enoyl-CoA isomerase: fadB.
  (2S,3S)-3-Hydroxy-2-methylbutanoyl-CoA <=> 2-Methylbut-2-enoyl-CoA. (2S,3S)-3-Hydroxy-2-methylbutanoyl-CoA <=> 2-Methylbut-2-enoyl-CoA + H2O (R04204, EC 4.2.1.17). Catalysed by enoyl-CoA hydratase: AO703_10150; 3-hydroxyacyl-CoA dehydrogenase / enoyl-CoA hydratase / 3-hydroxybutyryl-CoA epimerase: fadJ; 3-hydroxyacyl-CoA dehydrogenase / enoyl-CoA hydratase / 3-hydroxybutyryl-CoA epimerase / enoyl-CoA isomerase: fadB.
  N-Acetyl-D-galactosaminyl-(N-acetylneuraminyl)-D-galactosyl-D-glucosylceramide <=> GM3. N-Acetyl-D-galactosaminyl-(N-acetylneuraminyl)-D-galactosyl-D-glucosylceramide + H2O <=> GM3 + N-Acetyl-D-galactosamine (R04586, EC 3.2.1.52). Catalysed by hexosaminidase: AO703_02400.
  5-Hydroxyindoleacetaldehyde <=> 5-Hydroxyindoleacetate. 5-Hydroxyindoleacetaldehyde + NAD+ + H2O <=> 5-Hydroxyindoleacetate + H+ + NADH (R04903, EC 1.2.1.3). Catalysed by aldehyde dehydrogenase (NAD+): AO703_17800.
  Se-Methyl-L-selenocysteine <=> Methaneselenol. Se-Methyl-L-selenocysteine + H2O <=> Pyruvate + Ammonia + Methaneselenol (R09366, EC 4.4.1.1). Catalysed by cystathionine gamma-lyase: AO703_18235.
  L-Selenocysteine <=> L-Selenocystathionine. O-Phosphorylhomoserine + L-Selenocysteine <=> L-Selenocystathionine + Orthophosphate (R04944, EC 2.5.1.48). Catalysed by cystathionine gamma-synthase: AO703_00200.
  L-Selenocystathionine <=> Selenohomocysteine. L-Selenocystathionine + H2O <=> Selenohomocysteine + Ammonia + Pyruvate (R04941, EC 4.4.1.13). Catalysed by cysteine-S-conjugate beta-lyase: AO703_12035, AO703_17865; cysteine-S-conjugate beta-lyase: AO703_11145, AO703_18630.
  Selenohomocysteine <=> L-Selenomethionine. Selenohomocysteine + 5-Methyltetrahydropteroyltri-L-glutamate <=> L-Selenomethionine + Tetrahydropteroyltri-L-glutamate (R09365, EC 2.1.1.13, 2.1.1.14). Catalysed by 5-methyltetrahydrofolate--homocysteine methyltransferase: metH; 5-methyltetrahydropteroyltriglutamate--homocysteine methyltransferase: AO703_00855.
  L-Selenomethionine <=> Methaneselenol. L-Selenomethionine + H2O <=> Methaneselenol + Ammonia + 2-Oxobutanoate (R04770, EC 4.4.1.1). Catalysed by cystathionine gamma-lyase: AO703_18235.
  L-Selenomethionine <=> Selenomethionyl-tRNA(Met). ATP + L-Selenomethionine + tRNA(Met) <=> AMP + Diphosphate + Selenomethionyl-tRNA(Met) (R04773, EC 6.1.1.10). Catalysed by methionyl-tRNA synthetase: metG (AO703_14050).
  L-Selenocysteine <=> L-Selenocystathionine. O-Succinyl-L-homoserine + L-Selenocysteine <=> L-Selenocystathionine + Succinate (R04946, EC 2.5.1.48). Catalysed by cystathionine gamma-synthase: AO703_00200.
  GA2 <=> Lactosylceramide. GA2 + H2O <=> Lactosylceramide + N-Acetyl-D-galactosamine (R03492, EC 3.2.1.52). Catalysed by hexosaminidase: AO703_02400.
  2',3'-Cyclic GMP <=> Guanosine 3'-phosphate. 2',3'-Cyclic GMP + H2O <=> Guanosine 3'-phosphate (R05135, EC 3.1.4.16). Catalysed by 2',3'-cyclic-nucleotide 2'-phosphodiesterase / 3'-nucleotidase: cpdB.
  Guanosine 3'-phosphate <=> Guanosine. Guanosine 3'-phosphate + H2O <=> Guanosine + Orthophosphate (R02148, EC 3.1.3.6). Catalysed by 2',3'-cyclic-nucleotide 2'-phosphodiesterase / 3'-nucleotidase: cpdB; 5'/3'-nucleotidase: surE.
  trans-3-Chloroacrylic acid <=> trans-3-Chloroallyl aldehyde. trans-3-Chloroallyl aldehyde + H2O <=> trans-3-Chloroacrylic acid + 2 H+ (R05237, EC 1.2.1.3). Catalysed by aldehyde dehydrogenase (NAD+): AO703_17800.
  trans-3-Chloroallyl aldehyde <=> trans-3-Chloro-2-propene-1-ol. trans-3-Chloro-2-propene-1-ol + NAD+ <=> trans-3-Chloroallyl aldehyde + NADH + H+ (R05233, EC 1.1.1.1). Catalysed by S-(hydroxymethyl)glutathione dehydrogenase / alcohol dehydrogenase: AO703_10965; acetaldehyde dehydrogenase / alcohol dehydrogenase: AO703_11820.
  cis-3-Chloroacrylic acid <=> cis-3-Chloroallyl aldehyde. cis-3-Chloroallyl aldehyde + H2O <=> cis-3-Chloroacrylic acid + 2 H+ (R05238, EC 1.2.1.3). Catalysed by aldehyde dehydrogenase (NAD+): AO703_17800.
  cis-3-Chloroallyl aldehyde <=> cis-3-Chloro-2-propene-1-ol. cis-3-Chloro-2-propene-1-ol + NAD+ <=> cis-3-Chloroallyl aldehyde + NADH + H+ (R05234, EC 1.1.1.1). Catalysed by S-(hydroxymethyl)glutathione dehydrogenase / alcohol dehydrogenase: AO703_10965; acetaldehyde dehydrogenase / alcohol dehydrogenase: AO703_11820.
  Chloroacetic acid <=> Chloroacetaldehyde. Chloroacetaldehyde + NAD+ + H2O <=> Chloroacetic acid + NADH + H+ (R05286, EC 1.2.1.3). Catalysed by aldehyde dehydrogenase (NAD+): AO703_17800.
  cis-2-Chloro-4-carboxymethylenebut-2-en-1,4-olide <=> 2-Chloromaleylacetate. cis-2-Chloro-4-carboxymethylenebut-2-en-1,4-olide + H2O <=> 2-Chloromaleylacetate (R05511, EC 3.1.1.45). Catalysed by carboxymethylenebutenolidase: AO703_00860.
  Reduced riboflavin <=> Riboflavin. Reduced riboflavin + NADP+ <=> Riboflavin + NADPH + H+ (R05707, EC 1.5.1.41). Catalysed by NAD(P)H-flavin reductase: fre.
  Cobalt-precorrin 3 <=> Cobalt-precorrin 4. Cobalt-precorrin 3 + S-Adenosyl-L-methionine <=> Cobalt-precorrin 4 + S-Adenosyl-L-homocysteine (R05809, EC 2.1.1.131). Catalysed by precorrin-3B C17-methyltransferase / cobalt-factor III methyltransferase: cbiH.
  D-Sorbitol <=> Sorbitol 6-phosphate. Protein N(pi)-phospho-L-histidine + D-Sorbitol <=> Protein histidine + Sorbitol 6-phosphate (R05820, EC 2.7.1.198). Catalysed by glucitol/sorbitol PTS system EIIA component: AO703_16530; glucitol/sorbitol PTS system EIIB component: srlE (AO703_16525); glucitol/sorbitol PTS system EIIC component: srlA (AO703_16520).
  Sorbitol 6-phosphate <=> D-Fructose 6-phosphate. Sorbitol 6-phosphate + NAD+ <=> D-Fructose 6-phosphate + NADH + H+ (R07133, EC 1.1.1.140). Catalysed by sorbitol-6-phosphate 2-dehydrogenase: AO703_16535.
  L-Allothreonine <=> Glycine. L-Allothreonine <=> Glycine + Acetaldehyde (R06171, EC 4.1.2.48). Catalysed by threonine aldolase: AO703_07625.
  (R,R)-Tartaric acid <=> 2-Hydroxy-3-oxosuccinate. (R,R)-Tartaric acid + NAD+ <=> 2-Hydroxy-3-oxosuccinate + NADH + H+ (R06180, EC 1.1.1.93). Catalysed by tartrate dehydrogenase/decarboxylase / D-malate dehydrogenase: AO703_08125.
  1-(1-Alkenyl)-sn-glycero-3-phosphoethanolamine <=> O-1-Alk-1-enyl-2-acyl-sn-glycero-3-phosphoethanolamine. O-1-Alk-1-enyl-2-acyl-sn-glycero-3-phosphoethanolamine + H2O <=> 1-(1-Alkenyl)-sn-glycero-3-phosphoethanolamine + Carboxylate (R07379, EC 3.1.1.4). Catalysed by phospholipase A1/A2: AO703_00810.
  (R)-Lipoate <=> Lipoyl-AMP. ATP + (R)-Lipoate <=> Diphosphate + Lipoyl-AMP (R07770, EC 6.3.1.20). Catalysed by lipoate---protein ligase: lplA.
  4-Fluoromuconolactone <=> 2-Maleylacetate. 4-Fluoromuconolactone + H2O <=> 2-Maleylacetate + Hydrofluoric acid (R08121, EC 3.1.1.45). Catalysed by carboxymethylenebutenolidase: AO703_00860.
  N-Acetyl-D-galactosamine <=> N-Acetyl-D-galactosamine 6-phosphate. N-Acetyl-D-galactosamine + Protein N(pi)-phospho-L-histidine <=> N-Acetyl-D-galactosamine 6-phosphate + Protein histidine (R08366, EC 2.7.1.-). Catalysed by N-acetylgalactosamine PTS system EIIA component: AO703_01420, AO703_18605; N-acetylgalactosamine PTS system EIIB component: AO703_01405, AO703_18590; N-acetylgalactosamine PTS system EIIC component: AO703_01410, AO703_18595; N-acetylgalactosamine PTS system EIID component: AO703_01415, AO703_18600.
  N-Acetyl-D-galactosamine 6-phosphate <=> D-Galactosamine 6-phosphate. N-Acetyl-D-galactosamine 6-phosphate + H2O <=> D-Galactosamine 6-phosphate + Acetate (R05168, EC 3.5.1.-). Catalysed by N-acetylgalactosamine-6-phosphate deacetylase: AO703_18610.
  D-Galactosamine <=> D-Galactosamine 6-phosphate. D-Galactosamine + Protein N(pi)-phospho-L-histidine <=> D-Galactosamine 6-phosphate + Protein histidine (R08367, EC 2.7.1.-). Catalysed by N-acetylgalactosamine PTS system EIIA component: AO703_01420, AO703_18605.
  FADH2 <=> FAD. FADH2 + NAD+ <=> FAD + NADH + H+ (R09748, EC 1.5.1.36). Catalysed by flavin reductase (NADH): hpaC.
  Reduced riboflavin <=> Riboflavin. Reduced riboflavin + NAD+ <=> Riboflavin + NADH + H+ (R09750, EC 1.5.1.36, 1.5.1.41). Catalysed by flavin reductase (NADH): hpaC; NAD(P)H-flavin reductase: fre.
  1D-chiro-Inositol <=> 1-Keto-D-chiro-inositol. 1D-chiro-Inositol + NAD+ <=> 1-Keto-D-chiro-inositol + NADH + H+ (R09951, EC 1.1.1.369). Catalysed by myo-inositol 2-dehydrogenase / D-chiro-inositol 1-dehydrogenase: AO703_15565, AO703_18125, AO703_18135.
  Linamarin <=> Acetone cyanohydrin. Linamarin + H2O <=> Acetone cyanohydrin + beta-D-Glucose (R10040, EC 3.2.1.21). Catalysed by beta-glucosidase: AO703_14095.
  Biotin sulfoxide <=> Biotin. Biotin sulfoxide + NADPH + H+ <=> Biotin + NADP+ + H2O (R10127, EC 1.-.-.-). Catalysed by biotin/methionine sulfoxide reductase: AO703_20455.
  Propane-1,2-diol <=> Hydroxyacetone. Propane-1,2-diol + NAD+ <=> Hydroxyacetone + NADH + H+ (R10717, EC 1.1.1.6). Catalysed by glycerol dehydrogenase: gldA.
  L-Allothreonine <=> L-2-Amino-3-oxobutanoic acid. L-Allothreonine + NADP+ <=> L-2-Amino-3-oxobutanoic acid + NADPH + H+ (R10851, EC 1.1.1.381). Catalysed by 3-hydroxy acid dehydrogenase / malonic semialdehyde reductase: AO703_10670.
  (S)-2-Aminobutanoate <=> 2-Oxobutanoate. (S)-2-Aminobutanoate + 2-Oxoglutarate <=> 2-Oxobutanoate + L-Glutamate (R10991, EC 2.6.1.42). Catalysed by branched-chain amino acid aminotransferase: AO703_00535.
  (S)-2-Aminobutanoate <=> gamma-L-Glutamyl-L-2-aminobutyrate. ATP + L-Glutamate + (S)-2-Aminobutanoate <=> ADP + Orthophosphate + gamma-L-Glutamyl-L-2-aminobutyrate (R10993, EC 6.3.2.2). Catalysed by glutamate---cysteine ligase: AO703_16445.
  gamma-L-Glutamyl-L-2-aminobutyrate <=> Ophthalmate. ATP + gamma-L-Glutamyl-L-2-aminobutyrate + Glycine <=> ADP + Orthophosphate + Ophthalmate (R10994, EC 6.3.2.3). Catalysed by glutathione synthase: AO703_17490.
  (R)-Lipoate <=> Enzyme N6-(lipoyl)lysine. ATP + (R)-Lipoate + [Lipoyl-carrier protein]-L-lysine <=> Protein N6-(lipoyl)lysine + AMP + Diphosphate (R11143, EC 6.3.1.20). Catalysed by lipoate---protein ligase: lplA.
  H. pylori KDO2-lipid IVA <=> Stearoyl-KDO2-lipid IVA. Octadecanoyl-[acyl-carrier protein] + H. pylori KDO2-lipid IVA <=> Stearoyl-KDO2-lipid IVA + Acyl-carrier protein (R12193, EC 2.3.1.-). Catalysed by Kdo2-lipid IVA lauroyltransferase/acyltransferase: AO703_08520.
  Acyl-[acyl-carrier protein] <=> Acyl phosphate. Acyl-[acyl-carrier protein] + Orthophosphate <=> Acyl phosphate + Acyl-carrier protein (R12240, EC 2.3.1.274). Catalysed by phosphate acyltransferase: AO703_08675.
  (R)-Lipoate <=> Lipoylprotein. ATP + (R)-Lipoate + Glycine cleavage system H <=> Lipoylprotein + AMP + Diphosphate (R12433, EC 6.3.1.20). Catalysed by lipoate---protein ligase: lplA.
  Dihydrolipoate <=> Dihydrolipoyl-AMP. ATP + Dihydrolipoate <=> Dihydrolipoyl-AMP + Diphosphate (R12434). Catalysed by lipoate---protein ligase: lplA.
  Daidzin <=> Daidzein. Daidzin + H2O <=> Daidzein + beta-D-Glucose (R13051, EC 3.2.1.21). Catalysed by beta-glucosidase: AO703_14095.
  Acyl-[acyl-carrier protein] + Malonyl-[acyl-carrier protein] <=> 3-Oxoacyl-[acyl-carrier protein] + CO2 + Acyl-carrier protein (R02768, EC 2.3.1.179, 2.3.1.41). Catalysed by 3-oxoacyl-[acyl-carrier-protein] synthase I: AO703_14865, AO703_20125; 3-oxoacyl-[acyl-carrier-protein] synthase II: AO703_08700, AO703_20140.

Other genes on the map:
  AO703_21595: ATP synthase F0F1 subunit A [K02108]
  AO703_21585: ATP F0F1 synthase subunit B [K02109]
  AO703_21590: ATP F0F1 synthase subunit C [K02110]
  AO703_21575: ATP synthase subunit alpha [K02111; EC 7.1.2.2, 7.2.2.1]
  AO703_21565: ATP synthase subunit beta [K02112; EC 7.1.2.2, 7.2.2.1]
  AO703_21580: ATP F0F1 synthase subunit delta [K02113]
  atpC (AO703_21560): ATP synthase F0F1 subunit epsilon [K02114]
  AO703_21570: ATP F0F1 synthase subunit gamma [K02115]
  AO703_05135: cytochrome o ubiquinol oxidase subunit III [K02299]
  AO703_05130: cytochrome o ubiquinol oxidase subunit IV [K02300]
  AO703_05115: fucose isomerase [K02431; EC 5.1.3.29]
  nagB (AO703_06620): glucosamine-6-phosphate deaminase [K02564; EC 3.5.99.6]
  AO703_20820: ADP-heptose--LPS heptosyltransferase [K02841; EC 2.4.99.23]
  AO703_20815: ADP-heptose--LPS heptosyltransferase [K02843; EC 2.4.99.24]
  AO703_20830: glycosyl transferase family 1 [K02844; EC 2.4.1.-]
  AO703_20825: heptosyltransferase [K02849; EC 2.4.99.25]
  AO703_03695: cell division protein FtsI [K03587; EC 3.4.16.4]
  AO703_12330: peptidoglycan synthase [K03587; EC 3.4.16.4]
  mtgA (AO703_18965): monofunctional biosynthetic peptidoglycan transglycosylase [K03814; EC 2.4.99.28]
  AO703_08795: NADH dehydrogenase [K03885; EC 1.6.5.9]
  mrcB (AO703_04015): penicillin-binding protein 1B [K05365; EC 2.4.99.28, 3.4.16.4]
  mrcA (AO703_19725): penicillin-binding protein 1A [K05366; EC 2.4.99.28, 3.4.16.4]
  AO703_15675: penicillin-binding protein 1C [K05367; EC 2.4.99.28]
  AO703_06465: penicillin-binding protein 2 [K05515; EC 3.4.16.4]
  AO703_12595: penicillin-binding protein [K05515; EC 3.4.16.4]
  AO703_06450: D-alanyl-D-alanine carboxypeptidase [K07258; EC 3.4.16.4]
  AO703_07425: peptidase M15 [K07258; EC 3.4.16.4]
  AO703_13565: D-alanyl-D-alanine carboxypeptidase [K07258; EC 3.4.16.4]
  AO703_18840: D-alanyl-D-alanine carboxypeptidase [K07259; EC 3.4.16.4, 3.4.21.-]
  AO703_09210: serine hydrolase [K21469; EC 3.4.16.4]
  AO703_18685: hypothetical protein [K24843]
  AO703_12220: hypothetical protein [K29029; EC 5.3.2.2]

This pathway is Metabolic pathways - Enterobacter lignolyticus G5.
KEGG pathway kle01100

Modules complete in this genome:
  Valine/isoleucine biosynthesis, pyruvate => valine / 2-oxobutanoate => isoleucine (M00019)
  Serine biosynthesis, glycerate-3P => serine (M00020)
  Cysteine biosynthesis, serine => cysteine (M00021)
  Shikimate pathway, phosphoenolpyruvate + erythrose-4P => chorismate (M00022)
  Tryptophan biosynthesis, chorismate => tryptophan (M00023)
  Phenylalanine biosynthesis, chorismate => phenylpyruvate => phenylalanine (M00024)
  Tyrosine biosynthesis, chorismate => HPP => tyrosine (M00025)
  Riboflavin biosynthesis, plants and bacteria, GTP => riboflavin/FMN/FAD (M00125)
  Tetrahydrofolate biosynthesis, GTP => THF (M00126)
  Fumarate reductase, prokaryotes (M00150)
  Histidine biosynthesis, PRPP => histidine (M00026)
  Ornithine biosynthesis, glutamate => ornithine (M00028)
  Thiamine biosynthesis, prokaryotes, AIR (+ DXP/tyrosine) => TMP/TPP (M00127)
  De novo purine biosynthesis, PRPP + glutamine => IMP (M00048)
  Adenine ribonucleotide biosynthesis, IMP => ADP,ATP (M00049)
  Guanine ribonucleotide biosynthesis, IMP => GDP,GTP (M00050)
  De novo pyrimidine biosynthesis, glutamine (+ PRPP) => UMP (M00051)
  Pyrimidine ribonucleotide biosynthesis, UMP => UDP/UTP,CDP/CTP (M00052)
  Deoxyribonucleotide biosynthesis, ADP/GDP/CDP/UDP => dATP/dGTP/dCTP/dUTP (M00053)
  Methionine salvage pathway (M00034)
  beta-Oxidation, acyl-CoA synthesis (M00086)
  Polyamine biosynthesis, arginine => agmatine => putrescine => spermidine (M00133)
  GABA biosynthesis, prokaryotes, putrescine => GABA (M00136)
  KDO2-lipid A biosynthesis, Raetz pathway, LpxL-LpxM type (M00060)
  Glucuronate degradation, glucuronate => pyruvate + glyceraldehyde-3P (M00061)
  CMP-KDO biosynthesis, ribulose-5P => CMP-KDO (M00063)
  ADP-LDmanHep biosynthesis, sedoheptulose-7P => ADP-LDmanHep (M00064)
  Cysteine biosynthesis, homocysteine + serine => cysteine (M00338)
  Histidine degradation, histidine => N-formiminoglutamate => glutamate (M00045)
  NADH:quinone oxidoreductase, prokaryotes (M00144)
  Succinate dehydrogenase, prokaryotes (M00149)
  Citrate cycle, first carbon oxidation, oxaloacetate => 2-oxoglutarate (M00010)
  Citrate cycle, second carbon oxidation, 2-oxoglutarate => oxaloacetate (M00011)
  Glyoxylate cycle (M00012)
  Glycolysis, core module involving three-carbon compounds (M00002)
  Gluconeogenesis, oxaloacetate => fructose-6P (M00003)
  Pentose phosphate pathway (Pentose phosphate cycle) (M00004)
  PRPP biosynthesis, ribose-5P => PRPP (M00005)
  Pentose phosphate pathway, oxidative phase, glucose-6P => ribulose-5P (M00006)
  Glycolysis (Embden-Meyerhof pathway), glucose => pyruvate (M00001)
  NAD biosynthesis, aspartate => quinolinate => NAD (M00115)
  Menaquinone biosynthesis, chorismate (+ polyprenyl-PP) => menaquinol (M00116)
  Ubiquinone biosynthesis, prokaryotes, chorismate (+ polyprenyl-PP) => ubiquinol (M00117)
  Glutathione biosynthesis, glutamate => glutathione (M00118)
  Pantothenate biosynthesis, valine/L-aspartate => pantothenate (M00119)
  Pentose phosphate pathway, non-oxidative phase, fructose-6P => ribose-5P (M00007)
  Entner-Doudoroff pathway, glucose-6P => glyceraldehyde-3P + pyruvate (M00008)
  Citrate cycle (TCA cycle, Krebs cycle) (M00009)
  Proline biosynthesis, glutamate => proline (M00015)
  Lysine biosynthesis, succinyl-DAP pathway, aspartate => lysine (M00016)
  Methionine biosynthesis, aspartate => homoserine => methionine (M00017)
  Threonine biosynthesis, aspartate => homoserine => threonine (M00018)
  Coenzyme A biosynthesis, pantothenate => CoA (M00120)
  Heme biosynthesis, plants and bacteria, glutamate => heme (M00121)
  Cobalamin biosynthesis, cobyrinate a,c-diamide => cobalamin (M00122)
  Biotin biosynthesis, pimeloyl-ACP/CoA => biotin (M00123)
  Pyridoxal phosphate biosynthesis, erythrose-4P => pyridoxal-P (M00124)
  Assimilatory sulfate reduction, sulfate => H2S (M00176)
  Homoprotocatechuate degradation, homoprotocatechuate => 2-oxohept-3-enedioate (M00533)
  UDP-Glc biosynthesis, Glc => UDP-Glc (M00549)
  Ascorbate degradation, ascorbate => D-xylulose-5P (M00550)
  Glycine cleavage system (M00621)
  Galactose degradation, Leloir pathway, galactose => alpha-D-glucose-1P (M00632)
  Und-P-alpha-L-Ara4N biosynthesis, UDP-Glc => UDP-L-Ara4FN => Und-P-alpha-L-Ara4N (M00761)
  Cytochrome o ubiquinol oxidase (M00417)
  UDP-Gal biosynthesis, Gal => UDP-Gal (M00554)
  Dissimilatory nitrate reduction, nitrate => ammonia (M00530)
  Isoleucine biosynthesis, threonine => 2-oxobutanoate => isoleucine (M00570)
  Pimeloyl-ACP biosynthesis, BioC-BioH pathway, malonyl-ACP => pimeloyl-ACP (M00572)
  Galacturonate degradation, bacteria, galacturonate => pyruvate + glyceraldehyde-3P (M00631)
  F-type ATPase, prokaryotes and chloroplasts (M00157)
  Phosphate acetyltransferase-acetate kinase pathway, acetyl-CoA => acetate (M00579)
  Leucine biosynthesis, 2-oxoisovalerate => 2-oxoisocaproate (M00432)
  Fatty acid biosynthesis, initiation (M00082)
  Fatty acid biosynthesis, elongation (M00083)
  CAM (Crassulacean acid metabolism), dark (M00168)
  Pyruvate oxidation, pyruvate => acetyl-CoA (M00307)
  beta-Oxidation (M00087)
  Phosphatidylethanolamine (PE) biosynthesis, PA => PS => PE (M00093)
  Arginine biosynthesis, ornithine => arginine (M00844)
  Siroheme biosynthesis, glutamyl-tRNA => siroheme (M00846)
  Glycogen degradation, glycogen => glucose-6P (M00855)
  Glycogen biosynthesis, glucose-1P => glycogen/starch (M00854)
  Arginine succinyltransferase pathway, arginine => glutamate (M00879)
  Lipoic acid biosynthesis, plants and bacteria, octanoyl-ACP => dihydrolipoyl-E2/H (M00881)
  Molybdenum cofactor biosynthesis, GTP => molybdenum cofactor (M00880)
  Phenylacetate degradation, phenylaxetate => acetyl-CoA/succinyl-CoA (M00878)
  Pyrimidine deoxyribonucleotide biosynthesis, UDP => dTTP (M00938)
  Hydroxyproline degradation, trans-4-hydroxy-L-proline => 2-oxoglutarate (M00948)
  Proline degradation, proline => glutamate (M00970)
  Guanine ribonucleotide degradation, GMP => Urate (M00959)
  UDP-GlcNAc biosynthesis, prokaryotes, Fru-6P => UDP-GlcNAc (M00909)
  Adenine ribonucleotide degradation, AMP => Urate (M00958)
  Thiamine salvage pathway, HMP/HET => TMP (M00899)
  Ubiquinone biosynthesis, O2-independent, prokaryotes, chorismate (+ polyprenyl-PP) => ubiquinol (M00989)
  UDP-MurNAc biosynthesis, Fru-6P => UDP-MurNAc (M00995)
  GDP-L-Fuc biosynthesis, GDP-Man => GDP-L-Fuc (M01016)
  PreQ1 biosynthesis, GTP => 7-Aminomethyl-7-deazaguanine (M00988)
  UDP-GlcA/GalA biosynthesis, UDP-Glc => UDP-GlcA => UDP-GalA (M00999)
  UDP-ManNAcA biosynthesis, UDP-GlcNAc => UDP-ManNAcA (M01014)
  Methylcitrate cycle (M00982)
  GDP-Man biosynthesis, Fru-6P => GDP-Man (M01000)

Related pathways:
  Glycolysis / Gluconeogenesis; Citrate cycle (TCA cycle); Pentose phosphate pathway; Pentose and glucuronate interconversions; Fructose and mannose metabolism; Galactose metabolism; Ascorbate and aldarate metabolism; Fatty acid biosynthesis; Fatty acid degradation; Ubiquinone and other terpenoid-quinone biosynthesis; Oxidative phosphorylation; Arginine biosynthesis; Purine metabolism; Pyrimidine metabolism; Alanine, aspartate and glutamate metabolism; Glycine, serine and threonine metabolism; Monobactam biosynthesis; Cysteine and methionine metabolism; Valine, leucine and isoleucine degradation; Valine, leucine and isoleucine biosynthesis; Lysine biosynthesis; Lysine degradation; Arginine and proline metabolism; Carbapenem biosynthesis; Histidine metabolism; Tyrosine metabolism; Phenylalanine metabolism; Chlorocyclohexane and chlorobenzene degradation; Benzoate degradation; Fluorobenzoate degradation; Tryptophan metabolism; Phenylalanine, tyrosine and tryptophan biosynthesis; Novobiocin biosynthesis; beta-Alanine metabolism; Taurine and hypotaurine metabolism; Phosphonate and phosphinate metabolism; Selenocompound metabolism; Cyanoamino acid metabolism; D-Amino acid metabolism; Glutathione metabolism; Starch and sucrose metabolism; Other glycan degradation; Amino sugar and nucleotide sugar metabolism; Streptomycin biosynthesis; Polyketide sugar unit biosynthesis; Lipopolysaccharide biosynthesis; O-Antigen nucleotide sugar biosynthesis; O-Antigen repeat unit biosynthesis; Exopolysaccharide biosynthesis; Peptidoglycan biosynthesis; Teichoic acid biosynthesis; Glycerolipid metabolism; Inositol phosphate metabolism; Glycerophospholipid metabolism; Ether lipid metabolism; alpha-Linolenic acid metabolism; Sphingolipid metabolism; Pyruvate metabolism; Toluene degradation; Chloroalkane and chloroalkene degradation; Naphthalene degradation; Aminobenzoate degradation; Glyoxylate and dicarboxylate metabolism; Nitrotoluene degradation; Propanoate metabolism; Butanoate metabolism; C5-Branched dibasic acid metabolism; One carbon pool by folate; Methane metabolism; Carbon fixation by Calvin cycle; Other carbon fixation pathways; Thiamine metabolism; Riboflavin metabolism; Vitamin B6 metabolism; Nicotinate and nicotinamide metabolism; Pantothenate and CoA biosynthesis; Biotin metabolism; Lipoic acid metabolism; Folate biosynthesis; Porphyrin metabolism; Terpenoid backbone biosynthesis; Pinene, camphor and geraniol degradation; Nitrogen metabolism; Sulfur metabolism; Caprolactam degradation; Degradation of flavonoids; Biosynthesis of various plant secondary metabolites; Biosynthesis of unsaturated fatty acids; Biosynthesis of siderophore group nonribosomal peptides
